Reactions with no subsystem in Thermotoga maritima MSB8 (part 1 of 2)
Subsystem of Thermotoga maritima MSB8 (ModelSEED/ProjectNotebooks), a genome-scale metabolic model of Thermotoga maritima MSB8. It holds 287 reactions and 183 genes.

- H2O + AIR <-> Phosphate + Toxopyrimidine + 2 H+ + Glycolaldehyde + 0.5 O2 in the cytosol. 4-amino-5-hydroxymethyl-2-methylpyrimidine synthetase, encoded by peg_781.
- H2O + Salicin-6P <-> Saligenin + D-glucose-6-phosphate in the cytosol. Salicin 6-phosphate glucohydrolase, encoded by peg_1270.
- D-glucose-6-phosphate <-> D-fructose-6-phosphate in the cytosol. D-Glucose-6-phosphate ketol-isomerase (EC 5.3.1.9), encoded by peg_1370.
- D-fructose-6-phosphate + PPi <-> Phosphate + H+ + D-fructose-1,6-bisphosphate in the cytosol. Pyrophosphate:D-fructose-6-phosphate 1-phosphotransferase (EC 2.7.1.90), encoded by peg_285.
- D-mannose-6-phosphate <-> D-fructose-6-phosphate in the cytosol. D-Mannose-6-phosphate ketol-isomerase (EC 5.3.1.8), encoded by peg_729.
- ATP + D-Fructose <-> ADP + D-fructose-6-phosphate in the cytosol. ATP:D-fructose 6-phosphotransferase (EC 2.7.1.1, 2.7.1.4), encoded by peg_292.
- H2O + Arbutin-6P <-> D-glucose-6-phosphate + Quinol in the cytosol. Arbutin 6-phosphate glucohydrolase (EC 3.2.1.86), encoded by peg_1270.
- Inositol 1-phosphate <-> D-glucose-6-phosphate in the cytosol. 1L-myo-Inositol-1-phosphate lyase (isomerizing), encoded by peg_1403.
- H2O + cellobiose 6-phoshate <-> D-glucose-6-phosphate + D-Glucose in the cytosol. 6-Phospho-beta-D-glucosyl-(1,4)-D-gluxose glucohydrolase (EC 3.2.1.86), encoded by peg_1270.
- H2O + beta-Methylglucoside <-> D-Glucose + Methanol in the cytosol. beta-glucosidase (EC 3.2.1.21), encoded by peg_25.
- H2O + alpha-Methyl-D-glucoside <-> D-Glucose + Methanol in the cytosol. beta-glucosidase (methyl-alpha-D-glucoside) (EC 3.2.1.21), encoded by peg_25.
- H2O + Brachiose <-> 2 D-Glucose in the cytosol. Isomaltose 6-alpha-D-glucanohydrolase (EC 3.2.1.10), encoded by peg_1820.
- H2O + Maltoheptaose <-> D-Glucose + Maltohexaose in the cytosol. Maltodextrin glucosidase (maltoheptaose), encoded by peg_1820.
- H2O + Maltotetraose <-> D-Glucose + Amylotriose in the cytosol. Maltodextrin glucosidase (maltotetraose), encoded by peg_1820.
- H2O + Maltohexaose <-> Maltopentaose + D-Glucose in the cytosol. Maltodextrin glucosidase (maltohexaose), encoded by peg_1820.
- H2O + Maltopentaose <-> Maltotetraose + D-Glucose in the cytosol. Maltodextrin glucosidase (maltopentaose), encoded by peg_1820.
- H2O + LACT <-> Galactose + D-Glucose in the cytosol. Lactose galactohydrolase (EC 3.2.1.108, 3.2.1.23), encoded by peg_1184 or peg_306 or peg_1182.
- D-Glucose <-> D-Fructose in the cytosol. xylose isomerase (EC 5.3.1.5), encoded by peg_1651.
- 9-methyl-decanoyl-ACP + H+ + Malonyl-acyl-carrierprotein- -> 11-methyl-3-oxo-dodecanoyl-ACP + CO2 + ACP in the cytosol. 9-methyl-decanoyl-ACP:malonyl-[acyl-carrier-protein] C-acyltransferase (decarboxylating) (EC 2.3.1.0), encoded by peg_795.
- 2-Methylbutyryl-CoA + ACP <-> 2-methylbutyryl-ACP + CoA in the cytosol. 2-methylbutanoyl-CoA:[acyl-carrier-protein] transferase (EC 2.3.1.0), encoded by peg_791.
- H+ + 2-methylbutyryl-ACP + Malonyl-acyl-carrierprotein- -> 4-methyl-3-oxo-hexanoyl-ACP + CO2 + ACP in the cytosol. 4-methyl-3-oxo-hexanoyl-ACP:malonyl-[acyl-carrier-protein] C-acyltransferase (decarboxylating) (EC 2.3.1.0), encoded by peg_795.
- Isovaleryl-CoA + ACP <-> isovaleryl-ACP + CoA in the cytosol. 3-methylbutanoyl-CoA:[acyl-carrier-protein] transferase (EC 2.3.1.0), encoded by peg_791.
- isovaleryl-ACP + H+ + Malonyl-acyl-carrierprotein- -> 5-methyl-3-oxo-hexanoyl-ACP + CO2 + ACP in the cytosol. 3-methylbutanoyl-ACP:malonyl-[acyl-carrier-protein] C-acyltransferase (decarboxylating) (EC 2.3.1.0), encoded by peg_795.
- CoA + 14-methyl-hexa-decanoyl-ACP <-> fa12coa + ACP in the cytosol. 14-methyl-hexa-decanoyl-ACP:[acyl-carrier-protein] transferase (EC 2.3.1.0), encoded by peg_791.
- fa12coa + 1-anteisoheptadecanoyl-sn-glycerol 3-phosphate -> 1,2-dianteisoheptadecanoyl-sn-glycerol 3-phosphate + CoA in the cytosol. anteisoheptadecanoyl-1-acylglycerol-3-phosphate O-acyltransferase (EC 2.3.1.51), encoded by peg_1677.
- 1,2-dianteisoheptadecanoyl-sn-glycerol 3-phosphate + CTP <-> PPi + CDP-1,2-dianteisoheptadecanoylglycerol in the cytosol. anteisoheptadecanoyl-phosphatidate cytidylyltransferase (EC 2.7.7.41), encoded by peg_1382.
- Glycerol-3-phosphate + CDP-1,2-dianteisoheptadecanoylglycerol <-> Dianteisoheptadecanoylphosphatidylglycerophosphate + CMP in the cytosol. anteisoheptadecanoyl-CDPdiacylglycerol:sn-glycerol-3-phosphate 3-phosphatidyltransferase (EC 2.7.8.5), encoded by peg_1841.
- ATP + 1,2-Dianteisoheptadecanoyl-sn-glycerol <-> 1,2-dianteisoheptadecanoyl-sn-glycerol 3-phosphate + ADP in the cytosol. anteisoheptadecanoyl-Diacylglycerol kinase (EC 2.7.1.107), encoded by peg_401.
- Glycerol-3-phosphate + fa12coa -> CoA + 1-anteisoheptadecanoyl-sn-glycerol 3-phosphate in the cytosol. anteisoheptadecanoyl-glycerol-3-phosphate O-acyltransferase (EC 2.3.1.15), encoded by peg_1430 and peg_148.
- 13-methyl-tetra-decanoyl-ACP + CoA <-> fa3coa + ACP in the cytosol. 13-methyl-tetra-decanoyl-ACP:[acyl-carrier-protein] transferase (EC 2.3.1.0), encoded by peg_791.
- 1-isopentadecanoyl-sn-glycerol 3-phosphate + fa3coa -> 1,2-diisopentadecanoyl-sn-glycerol 3-phosphate + CoA in the cytosol. isopentadecanoyl-1-acylglycerol-3-phosphate O-acyltransferase (EC 2.3.1.51), encoded by peg_1677.
- CTP + 1,2-diisopentadecanoyl-sn-glycerol 3-phosphate <-> CDP-1,2-diisopentadecanoylglycerol + PPi in the cytosol. isopentadecanoyl-phosphatidate cytidylyltransferase (EC 2.7.7.41), encoded by peg_1382.
- Glycerol-3-phosphate + CDP-1,2-diisopentadecanoylglycerol <-> Diisopentadecanoylphosphatidylglycerophosphate + CMP in the cytosol. isopentadecanoyl-CDPdiacylglycerol:sn-glycerol-3-phosphate 3-phosphatidyltransferase (EC 2.7.8.5), encoded by peg_1841.
- ATP + 1,2-Diisopentadecanoyl-sn-glycerol <-> ADP + 1,2-diisopentadecanoyl-sn-glycerol 3-phosphate in the cytosol. isopentadecanoyl-Diacylglycerol kinase (EC 2.7.1.107), encoded by peg_401.
- Glycerol-3-phosphate + fa3coa -> 1-isopentadecanoyl-sn-glycerol 3-phosphate + CoA in the cytosol. isopentadecanoyl-glycerol-3-phosphate O-acyltransferase (EC 2.3.1.15), encoded by peg_1430 and peg_148.
- CoA + 15-methyl-hexa-decanoyl-ACP <-> fa11coa + ACP in the cytosol. 15-methyl-hexa-decanoyl-ACP:[acyl-carrier-protein] transferase (EC 2.3.1.0), encoded by peg_791.
- fa11coa + 1-isoheptadecanoyl-sn-glycerol 3-phosphate -> CoA + 1,2-diisoheptadecanoyl-sn-glycerol 3-phosphate in the cytosol. isoheptadecanoyl-1-acylglycerol-3-phosphate O-acyltransferase (EC 2.3.1.51), encoded by peg_1677.
- CTP + 1,2-diisoheptadecanoyl-sn-glycerol 3-phosphate <-> CDP-1,2-diisoheptadecanoylglycerol + PPi in the cytosol. isoheptadecanoyl-phosphatidate cytidylyltransferase (EC 2.7.7.41), encoded by peg_1382.
- Glycerol-3-phosphate + CDP-1,2-diisoheptadecanoylglycerol <-> Diisoheptadecanoylphosphatidylglycerophosphate + CMP in the cytosol. isoheptadecanoyl-CDPdiacylglycerol:sn-glycerol-3-phosphate 3-phosphatidyltransferase (EC 2.7.8.5), encoded by peg_1841.
- ATP + 1,2-Diisoheptadecanoyl-sn-glycerol <-> ADP + 1,2-diisoheptadecanoyl-sn-glycerol 3-phosphate in the cytosol. isoheptadecanoyl-Diacylglycerol kinase (EC 2.7.1.107), encoded by peg_401.
- fa11coa + Glycerol-3-phosphate -> 1-isoheptadecanoyl-sn-glycerol 3-phosphate + CoA in the cytosol. isoheptadecanoyl-glycerol-3-phosphate O-acyltransferase (EC 2.3.1.15), encoded by peg_1430 and peg_148.
- 12-methyl-tridecanoyl-ACP + CoA <-> fa1coa + ACP in the cytosol. 12-methyl-tridecanoyl-ACP:[acyl-carrier-protein] transferase (EC 2.3.1.0), encoded by peg_791.
- 1-isotetradecanoyl-sn-glycerol 3-phosphate + fa1coa -> 1,2-diisotetradecanoyl-sn-glycerol 3-phosphate + CoA in the cytosol. isotetradecanoyl-1-acylglycerol-3-phosphate O-acyltransferase (EC 2.3.1.51), encoded by peg_1677.
- CTP + 1,2-diisotetradecanoyl-sn-glycerol 3-phosphate <-> CDP-1,2-diisotetradecanoylglycerol + PPi in the cytosol. isotetradecanoyl-phosphatidate cytidylyltransferase (EC 2.7.7.41), encoded by peg_1382.
- Glycerol-3-phosphate + CDP-1,2-diisotetradecanoylglycerol <-> Diisotetradecanoylphosphatidylglycerophosphate + CMP in the cytosol. isotetradecanoyl-CDPdiacylglycerol:sn-glycerol-3-phosphate 3-phosphatidyltransferase (EC 2.7.8.5), encoded by peg_1841.
- ATP + 1,2-Diisotetradecanoyl-sn-glycerol <-> ADP + 1,2-diisotetradecanoyl-sn-glycerol 3-phosphate in the cytosol. isotetradecanoyl-Diacylglycerol kinase (EC 2.7.1.107), encoded by peg_401.
- Glycerol-3-phosphate + fa1coa -> 1-isotetradecanoyl-sn-glycerol 3-phosphate + CoA in the cytosol. isotetradecanoyl-glycerol-3-phosphate O-acyltransferase (EC 2.3.1.15), encoded by peg_1430 and peg_148.
- 12-methyl-tetra-decanoyl-ACP + CoA <-> fa4coa + ACP in the cytosol. 12-methyl-tetra-decanoyl-ACP:[acyl-carrier-protein] transferase (EC 2.3.1.0), encoded by peg_791.
- fa4coa + 1-anteisopentadecanoyl-sn-glycerol 3-phosphate -> 1,2-dianteisopentadecanoyl-sn-glycerol 3-phosphate + CoA in the cytosol. anteisopentadecanoyl-1-acylglycerol-3-phosphate O-acyltransferase (EC 2.3.1.51), encoded by peg_1677.
- 1,2-dianteisopentadecanoyl-sn-glycerol 3-phosphate + CTP <-> CDP-1,2-dianteisopentadecanoylglycerol + PPi in the cytosol. anteisopentadecanoyl-phosphatidate cytidylyltransferase (EC 2.7.7.41), encoded by peg_1382.
- CDP-1,2-dianteisopentadecanoylglycerol + Glycerol-3-phosphate <-> Dianteisopentadecanoylphosphatidylglycerophosphate + CMP in the cytosol. anteisopentadecanoyl-CDPdiacylglycerol:sn-glycerol-3-phosphate 3-phosphatidyltransferase (EC 2.7.8.5), encoded by peg_1841.
- ATP + 1,2-Dianteisopentadecanoyl-sn-glycerol <-> 1,2-dianteisopentadecanoyl-sn-glycerol 3-phosphate + ADP in the cytosol. anteisopentadecanoyl-Diacylglycerol kinase (EC 2.7.1.107), encoded by peg_401.
- fa4coa + Glycerol-3-phosphate -> 1-anteisopentadecanoyl-sn-glycerol 3-phosphate + CoA in the cytosol. anteisopentadecanoyl-glycerol-3-phosphate O-acyltransferase (EC 2.3.1.15), encoded by peg_1430 and peg_148.
- 14-methyl-pentadecanoyl-ACP + CoA <-> fa6coa + ACP in the cytosol. 14-methyl-pentadecanoyl-ACP:[acyl-carrier-protein] transferase (EC 2.3.1.0), encoded by peg_791.
- fa6coa + Glycerol-3-phosphate -> 1-isohexadecanoyl-sn-glycerol 3-phosphate + CoA in the cytosol. isohexadecanoyl-glycerol-3-phosphate O-acyltransferase (EC 2.3.1.15), encoded by peg_1430 and peg_148.
- fa6coa + 1-isohexadecanoyl-sn-glycerol 3-phosphate -> CoA + 1,2-diisohexadecanoyl-sn-glycerol 3-phosphate in the cytosol. isohexadecanoyl-1-acylglycerol-3-phosphate O-acyltransferase (EC 2.3.1.51), encoded by peg_1677.
- CTP + 1,2-diisohexadecanoyl-sn-glycerol 3-phosphate <-> PPi + CDP-1,2-diisohexadecanoylglycerol in the cytosol. isohexadecanoyl-phosphatidate cytidylyltransferase (EC 2.7.7.41), encoded by peg_1382.
- Glycerol-3-phosphate + CDP-1,2-diisohexadecanoylglycerol <-> Diisohexadecanoylphosphatidylglycerophosphate + CMP in the cytosol. isohexadecanoyl-CDPdiacylglycerol:sn-glycerol-3-phosphate 3-phosphatidyltransferase (EC 2.7.8.5), encoded by peg_1841.
- ATP + 1,2-Diisohexadecanoyl-sn-glycerol <-> ADP + 1,2-diisohexadecanoyl-sn-glycerol 3-phosphate in the cytosol. isohexadecanoyl-Diacylglycerol kinase (EC 2.7.1.107), encoded by peg_401.
- CoA + Myristoyl-ACP <-> Myristoyl-CoA + ACP in the cytosol. tetradecanoyl-ACP:[acyl-carrier-protein] transferase, encoded by peg_791.
- Myristoyl-CoA + 1-tetradecanoyl-sn-glycerol 3-phosphate -> 1,2-ditetradecanoyl-sn-glycerol 3-phosphate + CoA in the cytosol. myristoyl-1-acylglycerol-3-phosphate O-acyltransferase (EC 2.3.1.51), encoded by peg_1677.
- ATP + 1,2-Diacyl-sn-glycerol ditetradecanoyl <-> ADP + 1,2-ditetradecanoyl-sn-glycerol 3-phosphate in the cytosol. diacylglycerol kinase (n-C14:0) (EC 2.7.1.107), encoded by peg_401.
- CTP + 1,2-ditetradecanoyl-sn-glycerol 3-phosphate <-> CDP-1,2-ditetradecanoylglycerol + PPi in the cytosol. CDP-diacylglycerol synthetase (n-C14:0) (EC 2.7.7.41), encoded by peg_1382.
- Glycerol-3-phosphate + CDP-1,2-ditetradecanoylglycerol <-> CMP + Phosphatidylglycerophosphate ditetradecanoyl in the cytosol. Phosphatidylglycerol synthase (n-C14:0) (EC 2.7.8.5), encoded by peg_1841.
- Glycerol-3-phosphate + Myristoyl-CoA -> CoA + 1-tetradecanoyl-sn-glycerol 3-phosphate in the cytosol. myristoyl-glycerol-3-phosphate O-acyltransferase (EC 2.3.1.15), encoded by peg_1430 and peg_148.
- 1-tetradecanoyl-sn-glycerol 3-phosphate + Myristoyl-ACP -> 1,2-ditetradecanoyl-sn-glycerol 3-phosphate + ACP in the cytosol. 1-tetradecanoyl-sn-glycerol 3-phosphate O-acyltransferase (n-C14:0) (EC 2.3.1.51), encoded by peg_1677.
- Octodecanoyl-ACP + CoA <-> ACP + strcoa in the cytosol. stearyl-ACP:[acyl-carrier-protein] transferase (EC 2.3.1.3), encoded by peg_791.
- 1-octadecanoyl-sn-glycerol 3-phosphate + strcoa -> 1,2-dioctadecanoyl-sn-glycerol 3-phosphate + CoA in the cytosol. stearoyl-1-acylglycerol-3-phosphate O-acyltransferase (EC 2.3.1.51), encoded by peg_1677.
- ATP + 1,2-Diacyl-sn-glycerol dioctadecanoyl <-> ADP + 1,2-dioctadecanoyl-sn-glycerol 3-phosphate in the cytosol. diacylglycerol kinase (n-C18:0) (EC 2.7.1.107), encoded by peg_401.
- 1,2-dioctadecanoyl-sn-glycerol 3-phosphate + CTP <-> CDP-1,2-dioctadecanoylglycerol + PPi in the cytosol. CDP-diacylglycerol synthetase (n-C18:0) (EC 2.7.7.41), encoded by peg_1382.
- Glycerol-3-phosphate + CDP-1,2-dioctadecanoylglycerol <-> Phosphatidylglycerophosphate dioctadecanoyl + CMP in the cytosol. Phosphatidylglycerol synthase (n-C18:0) (EC 2.7.8.5), encoded by peg_1841.
- Isobutyryl-CoA + ACP <-> CoA + isobutyryl-ACP in the cytosol. 2-methylpropionyl-CoA:[acyl-carrier-protein] transferase (EC 2.3.1.0), encoded by peg_791.
- H+ + Malonyl-acyl-carrierprotein- + isobutyryl-ACP -> CO2 + ACP + 4-methyl-3-oxo-pentanoyl-ACP in the cytosol. 2-methylpropionyl-ACP:malonyl-[acyl-carrier-protein] C-acyltransferase (decarboxylating) (EC 2.3.1.0), encoded by peg_795.
- 40 ATP + 6.93001e-05 K+ + 6.75676e-05 Ca2+ + 4.29e-05 Cu2+ + 4.82625e-05 Fe2+ + 6.10091e-06 Tetrahydrofolate + 4.58085e-05 Co2+ + 4.158e-05 Zn2+ + 4.914e-05 Mn2+ + 0.05 mRNA + 3.53757e-06 CoA + 6.77369e-06 S-Adenosyl-L-methionine + 0.025 DNA + 7.46603e-06 GMP + 4.82625e-05 fe3 + 3.15338e-05 Peptidoglycan polymer (n subunits) + 5.91401e-06 5-Methyltetrahydrofolate + 3.003e-05 Putrescine + 7.81128e-06 AMP + 1.82615e-05 Spermidine + 0.5 Protein + 8.39349e-06 CMP + 40 H2O + 6.12858e-06 GDP + 3.45173e-06 FAD + 5.73822e-06 10-Formyltetrahydrofolate + 5.63063e-06 CTP + 5.19751e-06 GTP + 7.5706e-06 ACP + 1.53563e-05 PPi + 4.08263e-06 NAD + 6.73991e-06 CDP + 6.76407e-05 Bactoprenyl diphosphate + 7.72201e-05 Cl- + 6.38937e-06 TPP + 0.000112613 Mg + 1.49844e-05 core oligosaccharide lipid A + 7.18804e-06 Riboflavin + 1.09866e-05 Pyridoxal phosphate + 3.64737e-06 NADP + 2.81532e-05 Sulfate -> 40 ADP + 40 Phosphate + 40 H+ + 3.15338e-05 Peptidoglycan polymer (n-1 subunits) + Biomass + 7.5706e-06 apo-ACP in the cytosol. Biomass, encoded by BOF.
- Peptidoglycan polymer (n-1 subunits) + Undecaprenyl-diphospho-N-acetylmuramoyl--N-acetylglucosamine-L-ala-D-glu-meso-2-6-diaminopimeloyl-D-ala-D-ala <-> Peptidoglycan polymer (n subunits) + Bactoprenyl diphosphate in the cytosol. Peptidoglycan subunit synthesis, encoded by peg_878.
- H+ + NADPH + 4-methyl-3-oxo-pentanoyl-ACP <-> 4-methyl-3-hydroxy-pentanoyl-ACP + NADP in the cytosol. 4-methyl-3-oxo-pentanoyl-ACP:NADP+ oxidoreductase (EC 1.1.1.0), encoded by peg_1158.
- 4-methyl-3-hydroxy-pentanoyl-ACP <-> H2O + 4-methyl-trans-pent-2-enoyl-ACP in the cytosol. 4-methyl-3-hydroxy-pentanoyl-ACP hydro-lyase (EC 4.2.1.0), encoded by peg_794.
- H2O + 1-tetradecanoyl-sn-glycerol 3-phosphate <-> Myristic acid + Glycerol-3-phosphate + H+ in the cytosol. Lysophospholipase L1 (2-acylglycerophosphotidate, n-C14:0) (periplasm) (EC 3.1.1.5), encoded by peg_1335.
- H2O + Glycerophosphoglycerol <-> Glycerol + Glycerol-3-phosphate in the cytosol. Glycerophosphodiester phosphodiesterase (Glycerophosphoglycerol) (EC 3.1.4.46), encoded by peg_1605.
- CDP-1,2-dihexadec-9-enoylglycerol + Glycerol-3-phosphate <-> Phosphatidylglycerophosphate dihexadec-9-enoyl + CMP in the cytosol. Phosphatidylglycerol synthase (n-C16:1) (EC 2.7.8.5), encoded by peg_1841.
- Glycerol-3-phosphate + CDP-1,2-dihexadecanoylglycerol <-> Phosphatidylglycerophosphate dihexadecanoyl + CMP in the cytosol. Phosphatidylglycerol synthase (n-C16:0) (EC 2.7.8.5), encoded by peg_1841.
- CDP-1,2-dioctadec-11-enoylglycerol + Glycerol-3-phosphate <-> Phosphatidylglycerophosphate dioctadec-11-enoyl + CMP in the cytosol. Phosphatidylglycerol synthase (n-C18:1) (EC 2.7.8.5), encoded by peg_1841.
- H2O + 2-octadecanoyl-sn-glycerol 3-phosphate <-> ocdca_C18H35O2 + Glycerol-3-phosphate + H+ in the cytosol. Lysophospholipase L2 (2-acylglycerophosphotidate, n-C18:0), encoded by peg_1335.
- H2O + 1-octadecanoyl-sn-glycerol 3-phosphate <-> ocdca_C18H35O2 + Glycerol-3-phosphate + H+ in the cytosol. Lysophospholipase L1 (2-acylglycerophosphotidate, n-C18:0) (periplasm), encoded by peg_1335.
- Glycerol-3-phosphate + CDP-1,2-didodecanoylglycerol <-> Phosphatidylglycerophosphate didodecanoyl + CMP in the cytosol. Phosphatidylglycerol synthase (n-C12:0) (EC 2.7.8.5), encoded by peg_1841.
- Glycerol-3-phosphate + CDP-1,2-ditetradec-7-enoylglycerol <-> Phosphatidylglycerophosphate ditetradec-7-enoyl + CMP in the cytosol. Phosphatidylglycerol synthase (n-C14:1) (EC 2.7.8.5), encoded by peg_1841.
- H2O + 1-dodecanoyl-sn-glycerol 3-phosphate <-> Glycerol-3-phosphate + H+ + ddca in the cytosol. Lysophospholipase L1 (2-acylglycerophosphotidate, n-C12:0) (periplasm) (EC 3.1.1.5), encoded by peg_1335.
- H2O + 1-hexadecanoyl-sn-glycerol 3-phosphate <-> Glycerol-3-phosphate + H+ + Palmitate in the cytosol. Lysophospholipase L1 (2-acylglycerophosphotidate, n-C16:0) (periplasm) (EC 3.1.1.5), encoded by peg_1335.
- H2O + 1-tetradec-7-enoyl-sn-glycerol 3-phosphate <-> Glycerol-3-phosphate + H+ + tetradecenoate in the cytosol. Lysophospholipase L1 (2-acylglycerophosphotidate, n-C14:1) (periplasm) (EC 3.1.1.5), encoded by peg_1335.
- Glycerol-3-phosphate + Octadecanoyl-ACP -> 1-octadecanoyl-sn-glycerol 3-phosphate + ACP in the cytosol. glycerol-3-phosphate acyltransferase (C18:0) (EC 2.3.1.15), encoded by peg_1430 and peg_148.
- 1-octadecanoyl-sn-glycerol 3-phosphate + Octadecanoyl-ACP -> 1,2-dioctadecanoyl-sn-glycerol 3-phosphate + ACP in the cytosol. 1-octadecanoyl-sn-glycerol 3-phosphate O-acyltransferase (n-C18:0) (EC 2.3.1.51), encoded by peg_1677.
- H2O + 1-octadecanoyl-sn-glycerol 3-phosphate <-> Glycerol-3-phosphate + H+ + ocdca in the cytosol. Lysophospholipase L1 (2-acylglycerophosphotidate, n-C18:0) (periplasm) (EC 3.1.1.5), encoded by peg_1335.
- Glycerol-3-phosphate + Hexadecenoyl-ACP -> ACP + 1-hexadec-9-enoyl-sn-glycerol 3-phosphate in the cytosol. glycerol-3-phosphate acyltransferase (C16:1) (EC 2.3.1.15), encoded by peg_1430 and peg_148.
- Hexadecenoyl-ACP + 1-hexadec-9-enoyl-sn-glycerol 3-phosphate -> 1,2-dihexadec-9-enoyl-sn-glycerol 3-phosphate + ACP in the cytosol. 1-hexadec-7-enoyl-sn-glycerol 3-phosphate O-acyltransferase (n-C16:1) (EC 2.3.1.51), encoded by peg_1677.
- ATP + 1,2-Diacyl-sn-glycerol dihexadec-9-enoyl <-> ADP + 1,2-dihexadec-9-enoyl-sn-glycerol 3-phosphate in the cytosol. diacylglycerol kinase (n-C16:1) (EC 2.7.1.107), encoded by peg_401.
- 1,2-dihexadec-9-enoyl-sn-glycerol 3-phosphate + CTP <-> CDP-1,2-dihexadec-9-enoylglycerol + PPi in the cytosol. CDP-diacylglycerol synthetase (n-C16:1) (EC 2.7.7.41), encoded by peg_1382.
- H2O + 1-hexadec-9-enoyl-sn-glycerol 3-phosphate <-> hexadecenoate + Glycerol-3-phosphate + H+ in the cytosol. Lysophospholipase L1 (2-acylglycerophosphotidate, n-C16:1) (periplasm) (EC 3.1.1.5), encoded by peg_1335.
- Glycerol-3-phosphate + Octadecenoyl-ACP -> ACP + 1-octadec-11-enoyl-sn-glycerol 3-phosphate in the cytosol. glycerol-3-phosphate acyltransferase (C18:1) (EC 2.3.1.15), encoded by peg_1430 and peg_148.
- Octadecenoyl-ACP + 1-octadec-11-enoyl-sn-glycerol 3-phosphate -> ACP + 1,2-dioctadec-11-enoyl-sn-glycerol 3-phosphate in the cytosol. 1-octadec-7-enoyl-sn-glycerol 3-phosphate O-acyltransferase (n-C18:1) (EC 2.3.1.51), encoded by peg_1677.
- CTP + 1,2-dioctadec-11-enoyl-sn-glycerol 3-phosphate <-> CDP-1,2-dioctadec-11-enoylglycerol + PPi in the cytosol. CDP-diacylglycerol synthetase (n-C18:1) (EC 2.7.7.41), encoded by peg_1382.
- ATP + 1,2-Diacyl-sn-glycerol dioctadec-11-enoyl <-> ADP + 1,2-dioctadec-11-enoyl-sn-glycerol 3-phosphate in the cytosol. diacylglycerol kinase (n-C18:1) (EC 2.7.1.107), encoded by peg_401.
- H2O + 1-octadec-11-enoyl-sn-glycerol 3-phosphate <-> Glycerol-3-phosphate + H+ + octadecenoate in the cytosol. Lysophospholipase L1 (2-acylglycerophosphotidate, n-C18:1) (periplasm) (EC 3.1.1.5), encoded by peg_1335.
- Glycerol-3-phosphate + Dodecanoyl-ACP -> 1-dodecanoyl-sn-glycerol 3-phosphate + ACP in the cytosol. glycerol-3-phosphate acyltransferase (C12:0) (EC 2.3.1.15), encoded by peg_1430 and peg_148.
- 1-dodecanoyl-sn-glycerol 3-phosphate + Dodecanoyl-ACP -> 1,2-didodecanoyl-sn-glycerol 3-phosphate + ACP in the cytosol. 1-tetradecanoyl-sn-glycerol 3-phosphate O-acyltransferase (n-C12:0) (EC 2.3.1.51), encoded by peg_1677.
- ATP + 1,2-Diacyl-sn-glycerol didodecanoyl <-> ADP + 1,2-didodecanoyl-sn-glycerol 3-phosphate in the cytosol. diacylglycerol kinase (n-C12:0) (EC 2.7.1.107), encoded by peg_401.
- 1,2-didodecanoyl-sn-glycerol 3-phosphate + CTP <-> CDP-1,2-didodecanoylglycerol + PPi in the cytosol. CDP-diacylglycerol synthetase (n-C12:0) (EC 2.7.7.41), encoded by peg_1382.
- Tetradecenoyl-ACP + Glycerol-3-phosphate -> ACP + 1-tetradec-7-enoyl-sn-glycerol 3-phosphate in the cytosol. glycerol-3-phosphate acyltransferase (C14:1) (EC 2.3.1.15), encoded by peg_1430 and peg_148.
- Tetradecenoyl-ACP + 1-tetradec-7-enoyl-sn-glycerol 3-phosphate -> 1,2-ditetradec-7-enoyl-sn-glycerol 3-phosphate + ACP in the cytosol. 1-tetradec-7-enoyl-sn-glycerol 3-phosphate O-acyltransferase (n-C14:1) (EC 2.3.1.51), encoded by peg_1677.
- ATP + 1,2-Diacyl-sn-glycerol ditetradec-7-enoyl <-> ADP + 1,2-ditetradec-7-enoyl-sn-glycerol 3-phosphate in the cytosol. diacylglycerol kinase (n-C14:1) (EC 2.7.1.107), encoded by peg_401.
- 1,2-ditetradec-7-enoyl-sn-glycerol 3-phosphate + CTP <-> CDP-1,2-ditetradec-7-enoylglycerol + PPi in the cytosol. CDP-diacylglycerol synthetase (n-C14:1) (EC 2.7.7.41), encoded by peg_1382.
- Glycerol-3-phosphate + Myristoyl-ACP -> ACP + 1-tetradecanoyl-sn-glycerol 3-phosphate in the cytosol. glycerol-3-phosphate acyltransferase (C14:0) (EC 2.3.1.15), encoded by peg_1430 and peg_148.
- Palmitoyl-ACP + Glycerol-3-phosphate -> 1-hexadecanoyl-sn-glycerol 3-phosphate + ACP in the cytosol. glycerol-3-phosphate acyltransferase (C16:0) (EC 2.3.1.15), encoded by peg_1430 and peg_148.
- Palmitoyl-ACP + 1-hexadecanoyl-sn-glycerol 3-phosphate -> ACP + 1,2-dihexadecanoyl-sn-glycerol 3-phosphate in the cytosol. 1-hexadecanoyl-sn-glycerol 3-phosphate O-acyltransferase (n-C16:0) (EC 2.3.1.51), encoded by peg_1677.
- ATP + 1,2-Diacyl-sn-glycerol dihexadecanoyl <-> ADP + 1,2-dihexadecanoyl-sn-glycerol 3-phosphate in the cytosol. diacylglycerol kinase (n-C16:0) (EC 2.7.1.107), encoded by peg_401.
- CTP + 1,2-dihexadecanoyl-sn-glycerol 3-phosphate <-> CDP-1,2-dihexadecanoylglycerol + PPi in the cytosol. CDP-diacylglycerol synthetase (n-C16:0) (EC 2.7.7.41), encoded by peg_1382.
- 1-hexadecanoyl-sn-glycerol 3-phosphate + Palmitoyl-CoA -> CoA + 1,2-dihexadecanoyl-sn-glycerol 3-phosphate in the cytosol. palmitoyl-1-acylglycerol-3-phosphate O-acyltransferase (EC 2.3.1.51), encoded by peg_1677.
- Glycerol-3-phosphate + Palmitoyl-CoA -> 1-hexadecanoyl-sn-glycerol 3-phosphate + CoA in the cytosol. palmitoyl-glycerol-3-phosphate O-acyltransferase (EC 2.3.1.15), encoded by peg_1430 and peg_148.
- H2O + 2-hexadec-9-enoyl-sn-glycerol 3-phosphate <-> hexadecenoate + Glycerol-3-phosphate + H+ in the cytosol. Lysophospholipase L2 (2-acylglycerophosphotidate, n-C16:1) (EC 3.1.1.5), encoded by peg_1335.
- H2O + 2-hexadecanoyl-sn-glycerol 3-phosphate <-> Glycerol-3-phosphate + H+ + Palmitate in the cytosol. Lysophospholipase L2 (2-acylglycerophosphotidate, n-C16:0) (EC 3.1.1.5), encoded by peg_1335.
- H2O + 2-octadec-11-enoyl-sn-glycerol 3-phosphate <-> Glycerol-3-phosphate + H+ + octadecenoate in the cytosol. Lysophospholipase L2 (2-acylglycerophosphotidate, n-C18:1) (EC 3.1.1.5), encoded by peg_1335.
- H2O + 2-octadecanoyl-sn-glycerol 3-phosphate <-> Glycerol-3-phosphate + H+ + ocdca in the cytosol. Lysophospholipase L2 (2-acylglycerophosphotidate, n-C18:0) (EC 3.1.1.5), encoded by peg_1335.
- H2O + 2-tetradecanoyl-sn-glycerol 3-phosphate <-> Myristic acid + Glycerol-3-phosphate + H+ in the cytosol. Lysophospholipase L2 (2-acylglycerophosphotidate, n-C14:0) (EC 3.1.1.5), encoded by peg_1335.
- H2O + 2-dodecanoyl-sn-glycerol 3-phosphate <-> Glycerol-3-phosphate + H+ + ddca in the cytosol. Lysophospholipase L2 (2-acylglycerophosphotidate, n-C12:0) (EC 3.1.1.5), encoded by peg_1335.
- H2O + 2-tetradec-7-enoyl-sn-glycerol 3-phosphate <-> Glycerol-3-phosphate + H+ + tetradecenoate in the cytosol. Lysophospholipase L2 (2-acylglycerophosphotidate, n-C14:1) (EC 3.1.1.5), encoded by peg_1335.
- H2O + 2-Acyl-sn-glycero-3-phosphoethanolamine tetradec-7-enoyl <-> H+ + tetradecenoate + Glycerophosphoethanolamine in the cytosol. Lysophospholipase L2 (2-acylglycerophosphoethanolamine, n-C14:1) (EC 3.1.1.5), encoded by peg_1335.
- H2O + 2-Acyl-sn-glycero-3-phosphoethanolamine (n-C18:0) <-> ocdca_C18H35O2 + H+ + Glycerophosphoethanolamine in the cytosol. Lysophospholipase L2 (2-acylglycerophosphoethanolamine, n-C18:0), encoded by peg_1335.
- H2O + 2-Acyl-sn-glycero-3-phosphoethanolamine dodecanoyl <-> H+ + Glycerophosphoethanolamine + ddca in the cytosol. Lysophospholipase L2 (2-acylglycerophosphoethanolamine, n-C12:0) (EC 3.1.1.5), encoded by peg_1335.
- H2O + 2-Acyl-sn-glycero-3-phosphoethanolamine tetradecanoyl <-> Myristic acid + H+ + Glycerophosphoethanolamine in the cytosol. Lysophospholipase L2 (2-acylglycerophosphoethanolamine, n-C14:0) (EC 3.1.1.5), encoded by peg_1335.
- H2O + 2-Acyl-sn-glycero-3-phosphoethanolamine (n-C16:0) <-> H+ + Glycerophosphoethanolamine + Palmitate in the cytosol. Lysophospholipase L2 (2-acylglycerophosphoethanolamine, n-C16:0) (EC 3.1.1.5), encoded by peg_1335.
- H2O + 2-Acyl-sn-glycero-3-phosphoglycerol hexadecanoyl <-> H+ + Glycerophosphoglycerol + Palmitate in the cytosol. Lysophospholipase L2 (2-acylglycerophosphoglycerol, n-C16:0) (EC 3.1.1.5), encoded by peg_1335.
- H2O + 1-Acyl-sn-glycero-3-phosphoglycerol hexadecanoyl <-> H+ + Glycerophosphoglycerol + Palmitate in the cytosol. Lysophospholipase L1 (2-acylglycerophosphoglycerol, n-C16:0) (periplasm) (EC 3.1.1.5), encoded by peg_1335.
- H2O + 1-Acyl-sn-glycero-3-phosphoethanolamine hexadecanoyl <-> H+ + Glycerophosphoethanolamine + Palmitate in the cytosol. Lysophospholipase L1 (2-acylglycerophosphoethanolamine, n-C16:0) (periplasm) (EC 3.1.1.5), encoded by peg_1335.
- H2O + 2-Acyl-sn-glycero-3-phosphoethanolamine (n-C18:0) <-> H+ + Glycerophosphoethanolamine + ocdca in the cytosol. Lysophospholipase L2 (2-acylglycerophosphoethanolamine, n-C18:0) (EC 3.1.1.5), encoded by peg_1335.
- H2O + 2-Acyl-sn-glycero-3-phosphoethanolamine hexadec-9-enoyl <-> hexadecenoate + H+ + Glycerophosphoethanolamine in the cytosol. Lysophospholipase L2 (2-acylglycerophosphoethanolamine, n-C16:1) (EC 3.1.1.5), encoded by peg_1335.
- H2O + 2-Acyl-sn-glycero-3-phosphoethanolamine octadec-11-enoyl <-> H+ + octadecenoate + Glycerophosphoethanolamine in the cytosol. Lysophospholipase L2 (2-acylglycerophosphoethanolamine, n-C18:1) (EC 3.1.1.5), encoded by peg_1335.
- H2O + 1-Acyl-sn-glycero-3-phosphoethanolamine tetradec-7-enoyl <-> H+ + tetradecenoate + Glycerophosphoethanolamine in the cytosol. Lysophospholipase L1 (2-acylglycerophosphoethanolamine, n-C14:1) (periplasm) (EC 3.1.1.5), encoded by peg_1335.
- H2O + 1-Acyl-sn-glycero-3-phosphoethanolamine tetradecanoyl <-> Myristic acid + H+ + Glycerophosphoethanolamine in the cytosol. Lysophospholipase L1 (2-acylglycerophosphoethanolamine, n-C14:0) (periplasm) (EC 3.1.1.5), encoded by peg_1335.
- H2O + 1-Acyl-sn-glycero-3-phosphoethanolamine hexadec-9-enoyl <-> hexadecenoate + H+ + Glycerophosphoethanolamine in the cytosol. Lysophospholipase L1 (2-acylglycerophosphoethanolamine, n-C16:1) (periplasm) (EC 3.1.1.5), encoded by peg_1335.
- H2O + 1-Acyl-sn-glycero-3-phosphoethanolamine dodecanoyl <-> H+ + Glycerophosphoethanolamine + ddca in the cytosol. Lysophospholipase L1 (2-acylglycerophosphoethanolamine, n-C12:0) (periplasm) (EC 3.1.1.5), encoded by peg_1335.
- H2O + L-2-Lysophosphatidylethanolamine <-> H+ + octadecenoate + Glycerophosphoethanolamine in the cytosol. Lysophospholipase L1 (2-acylglycerophosphoethanolamine, n-C18:1) (periplasm) (EC 3.1.1.5), encoded by peg_1335.
- H2O + 2-Acyl-sn-glycero-3-phosphoglycerol octadec-11-enoyl <-> H+ + octadecenoate + Glycerophosphoglycerol in the cytosol. Lysophospholipase L2 (2-acylglycerophosphoglycerol, n-C18:1) (EC 3.1.1.5), encoded by peg_1335.
- H2O + 2-Acyl-sn-glycero-3-phosphoglycerol octadecanoyl <-> ocdca_C18H35O2 + H+ + Glycerophosphoglycerol in the cytosol. Lysophospholipase L2 (2-acylglycerophosphoglycerol, n-C18:0), encoded by peg_1335.
- H2O + 1-Acyl-sn-glycero-3-phosphoglycerol octadecanoyl <-> ocdca_C18H35O2 + H+ + Glycerophosphoglycerol in the cytosol. Lysophospholipase L1 (2-acylglycerophosphoglycerol, n-C18:0) (periplasm), encoded by peg_1335.